One subsystem of AGORA2 Salmonella enterica subsp enterica serovar Enteritidis str 648901 1 17, a genome-scale metabolic model of Salmonella enterica subsp enterica serovar Enteritidis str 648901 1 17, version 2.01: 85 reactions and 71 genes.

- 2,3-cyclic UMP(1-) + H2O -> 3-UMP(2-) + H+ in the cytosol. 2,3-Cyclic UMP 3-nucleotidohydrolase (EC 3.1.4.16), encoded by SEEE1616_RS45395 or WP_000589389.1.
- 2,3-Cyclic CMP + H2O -> 3-cmp + H+ in the cytosol. 2,3-Cyclic CMP 3-nucleotidohydrolase (EC 3.1.4.16), encoded by SEEE1616_RS45395 or WP_000589389.1.
- 2,3-Cyclic AMP + H2O -> 3-AMP(2-) + H+ in the cytosol. 2,3-Cyclic AMP 3-nucleotidohydrolase (EC 3.1.4.16), encoded by WP_000589389.1 or SEEE1616_RS45395.
- 2,3-Cyclic GMP + H2O -> 3-GMP + H+ in the cytosol. 2,3-Cyclic GMP 3-nucleotidohydrolase (EC 3.1.4.16), encoded by WP_000589389.1 or SEEE1616_RS45395.
- AMP + ATP <-> 2 ADP in the cytosol. Adenylate Kinase (EC 2.7.4.3), encoded by 984223.3.16_17.peg.
- AMP + GTP <-> ADP + GDP in the cytosol. Adentylate Kinase (GTP) (EC 2.7.4.10, 2.7.4.4), encoded by 984223.3.16_17.peg.
- ATP -> 3,5-cyclic AMP(1-) + Diphosphate in the cytosol. Adenylate Cyclase (EC 4.6.1.1), encoded by (SEEE1616_RS35970 or SEEE1616_RS34130 or WP_000281718.1) or (WP_000281718.1 or SEEE1616_RS35970 or SEEE1616_RS34130).
- 3,5-cyclic AMP(1-) + H2O -> AMP + H+ in the cytosol. 3, 5-Cyclic-Nucleotide Phosphodiesterase (EC 3.1.4.17, 3.1.4.53), encoded by SEEE1616_RS36050.
- ADPribose + H2O -> AMP + 2 H+ + alpha-D-Ribose 5-phosphate in the cytosol. ADPribose Diphosphatase (EC 3.6.1.13), encoded by SEEE1616_RS36040.
- AMP + H2O -> Adenine + alpha-D-Ribose 5-phosphate in the cytosol. AMP nucleosidase (EC 3.2.2.4), encoded by SEEE1616_RS32925 or WP_000428191.1.
- Adenosine + phosphate <-> Adenine + alpha-D-Ribose 1-phosphate in the cytosol. Purine-Nucleoside Phosphorylase (Adenosine) (EC 2.4.2.1), encoded by SEEE1616_RS41280 or SEEE1616_RS28535 or (WP_000224865.1 or WP_001119748.1).
- phosphate + xanthosine <-> alpha-D-Ribose 1-phosphate + Xanthine in the cytosol. Purine-Nucleoside Phosphorylase (Xanthosine) (EC 2.4.2.-, 2.4.2.1), encoded by SEEE1616_RS41280 or SEEE1616_RS28535 or (WP_001119748.1 or WP_000224865.1).
- P(1),P(4)-bis(5-adenosyl) tetraphosphate(4-) + H2O -> 2 ADP + 2 H+ in the cytosol. Ap4A hydrolase (EC 3.6.1.41), encoded by SEEE1616_RS40560.
- H2O + adenosine 3,5-bismonophosphate(4-) -> AMP + phosphate in the cytosol. 3, 5-Bisphosphate Nucleotidase (EC 3.1.3.7, 3.1.3.97), encoded by SEEE1616_RS45390 or WP_001241922.1.
- 3,5-Cyclic nucleotide + H2O <-> Nucleoside 5-phosphate in the cytosol. 3,5-Cyclic-nucleotide 5-nucleotidohydrolase, encoded by SEEE1616_RS36050.
- ATP + Cytidine -> ADP + CMP + H+ in the cytosol. ATPcytidine 5-Phosphotransferase (EC 2.7.1.213, 2.7.1.48), encoded by SEEE1616_RS43385 or WP_000132082.1 or (WP_000806786.1 or SEEE1616_RS37070).
- Cytidine + GTP -> CMP + GDP + H+ in the cytosol. cytidine kinase (GTP) (EC 2.7.1.213, 2.7.1.48), encoded by SEEE1616_RS43385 or WP_000132082.1 or (WP_000806786.1 or SEEE1616_RS37070).
- ATP + CMP <-> ADP + CDP in the cytosol. Cytidylate Kinase (CMP) (EC 2.7.4.14, 2.7.4.25), encoded by WP_000125007.1 or SEEE1616_RS38335.
- AMP + CTP <-> ADP + CDP in the cytosol. adenylate kinase (CTP), encoded by 984223.3.16_17.peg.
- ATP + CDP <-> ADP + CTP in the cytosol. Nucleoside-Diphosphate Kinase (ATP:CDP) (EC 2.7.4.6), encoded by SEEE1616_RS27740 or WP_000963846.1.
- CTP + H2O + H+ -> Ammonium + UTP in the cytosol. dCTP deaminase (EC 3.5.4.13), encoded by WP_001234783.1 or SEEE1616_RS43380.
- ATP + Ammonium + UTP -> ADP + CTP + 2 H+ + phosphate in the cytosol. CTP Synthase (NH3) (EC 6.3.4.2), encoded by SEEE1616_RS37210 or (WP_000207646.1 or SEEE1616_RS41970).
- CTP + Reduced thioredoxin -> dCTP + H2O + Oxidized thioredoxin in the cytosol. ribonucleoside-triphosphate reductase (CTP) (EC 1.17.4.2), encoded by SEEE1616_RS45250.
- AMP + dCTP <-> ADP + dCDP in the cytosol. adenylate kinase (dCTP), encoded by 984223.3.16_17.peg.
- ATP + dCMP <-> ADP + dCDP in the cytosol. Cytidylate Kinase (dCMP) (EC 2.7.4.13, 2.7.4.14, 2.7.4.25), encoded by WP_000125007.1 or SEEE1616_RS38335.
- ATP + dCDP <-> ADP + dCTP in the cytosol. Nucleoside-Diphosphate Kinase (ATP:dCDP) (EC 2.7.4.6), encoded by SEEE1616_RS27740 or WP_000963846.1.
- dCTP + H2O + H+ -> dUTP + Ammonium in the cytosol. dCTP deaminase (EC 3.5.4.13), encoded by SEEE1616_RS43380 or WP_001234783.1.
- AMP + dUTP <-> ADP + dUDP in the cytosol. adenylate kinase (dUTP), encoded by 984223.3.16_17.peg.
- ATP + dUDP <-> ADP + dUTP in the cytosol. Nucleoside-Diphosphate Kinase (ATP:dUDP) (EC 2.7.4.6), encoded by SEEE1616_RS27740 or WP_000963846.1.
- ATP + dUMP <-> ADP + dUDP in the cytosol. ATP:dUMP Phosphotransferase (EC 3.2.1.18), encoded by SEEE1616_RS30195 or WP_000046966.1.
- Cytidine + UTP -> CMP + H+ + UDP in the cytosol. UTPcytidine 5-phosphotransferase (EC 2.7.1.48), encoded by SEEE1616_RS43385 or WP_000132082.1 or (WP_000806786.1 or SEEE1616_RS37070).
- ATP + UDP <-> ADP + UTP in the cytosol. Nucleoside-Diphosphate Kinase (ATP:UDP) (EC 2.7.4.6), encoded by 984223.3.3183_16.peg.
- Reduced thioredoxin + UTP -> dUTP + H2O + Oxidized thioredoxin in the cytosol. ribonucleoside-triphosphate reductase (UTP) (EC 1.17.4.2), encoded by SEEE1616_RS45250.
- AMP + UTP <-> ADP + UDP in the cytosol. Uridine triphosphate:AMP phosphotransferase (EC 2.7.4.10), encoded by 984223.3.16_17.peg.
- CDP + Reduced thioredoxin -> dCDP + H2O + Oxidized thioredoxin in the cytosol. Ribonucleoside-Diphosphate Reductase (CDP) (EC 1.17.4.1), encoded by SEEE1616_RS42440 or (SEEE1616_RS38880 and SEEE1616_RS38875 and SEEE1616_RS38885) or SEEE1616_RS42435.
- ATP + dGMP <-> ADP + dGDP in the cytosol. Deoxyguanylate Kinase (dGMP:ATP) (EC 2.7.4.12, 2.7.4.13, 2.7.4.8), encoded by (SEEE1616_RS30195 or WP_000046966.1) or (WP_000046966.1 or SEEE1616_RS30195).
- AMP + dGTP <-> ADP + dGDP in the cytosol. adenylate kinase (dGTP), encoded by 984223.3.16_17.peg.
- ATP + dGDP <-> ADP + dGTP in the cytosol. Nucleoside-Diphosphate Kinase (ATP:dGDP) (EC 2.7.4.6), encoded by SEEE1616_RS27740 or WP_000963846.1.
- dGTP + H2O -> Deoxyguanosine + triphosphate(5-) in the cytosol. Nucleoside triphosphate tripolyhydrolase (EC 3.1.5.1), encoded by WP_000146451.1.
- AMP + triphosphate(5-) <-> ADP + Diphosphate in the cytosol. adenylate kinase (Inorganic triphosphate) (EC 2.7.4.3), encoded by WP_001220237.1 or SEEE1616_RS31820.
- ATP + Deoxyuridine -> ADP + dUMP + H+ in the cytosol. Deoxyuridine Kinase (ATP:Deoxyuridine) (EC 2.7.1.145, 2.7.1.21), encoded by (SEEE1616_RS33235 or WP_000068095.1) or WP_001173663.1.
- dUMP + 5,10-Methylenetetrahydrofolate -> 7,8-Dihydrofolate + dTMP in the cytosol. Thymidylate Synthase (EC 2.1.1.45), encoded by 984223.3.4359_20.peg.
- ATP + dTMP -> ADP + dTDP in the cytosol. DTMP Kinase (EC 2.7.4.12, 2.7.4.13, 2.7.4.9), encoded by SEEE1616_RS26035 or WP_000535396.1.
- AMP + dTTP <-> ADP + dTDP in the cytosol. adenylate kinase (dTTP), encoded by 984223.3.16_17.peg.
- ATP + dTDP <-> ADP + dTTP in the cytosol. Nucleoside-Diphosphate Kinase (ATP:dTDP) (EC 2.7.4.6), encoded by SEEE1616_RS27740 or WP_000963846.1.
- Deoxyuridine + phosphate <-> 2-Deoxy-D-ribose 1-phosphate + uracil in the cytosol. Deoxyuridine Phosphorylase (EC 2.4.2.1, 2.4.2.2, 2.4.2.3, 2.4.2.4), encoded by SEEE1616_RS41280 or (WP_001119748.1 or WP_000224865.1).
- Guanosine 3-diphosphate 5-triphosphate + H2O -> H+ + phosphate + Guanosine 3,5-bis(diphosphate) in the cytosol. guanosine-5-triphosphate,3-diphosphate diphosphatase (EC 3.6.1.40), encoded by SEEE1616_RS34595 or WP_001089447.1.
- H2O + Guanosine 3,5-bis(diphosphate) -> GDP + Diphosphate in the cytosol. guanosine-3,5-bis(diphosphate) 3-diphosphatase (EC 3.1.7.2), encoded by SEEE1616_RS37170 or SEEE1616_RS30185.
- H2O + Inosine -> Hypoxanthine + D-ribose in the cytosol. Inosine hydrolase (EC 3.2.2.8), encoded by SEEE1616_RS40895 or WP_001114514.1.
- ATP + GDP <-> ADP + GTP in the cytosol. Nucleoside-Diphosphate Kinase (ATP:GDP) (EC 2.7.4.6), encoded by SEEE1616_RS27740 or WP_000963846.1.
- ATP + dIDP <-> ADP + dITP(4-) in the cytosol. Nucleoside-Diphosphate Kinase (ATP:DIDP) (EC 2.7.4.6), encoded by WP_000963846.1.
- ATP + Nucleoside phosphate <-> ADP + Nucleoside diphosphate in the cytosol. ATP:nucleoside-phosphate phosphotransferase, encoded by WP_000046966.1 or SEEE1616_RS30195.
- dAMP(2-) + H2O -> 2-deoxyadenosine + phosphate in the cytosol. 5-Nucleotidase (dAMP) (EC 3.1.3.5, 3.1.3.89), encoded by SEEE1616_RS27245 or SEEE1616_RS47990 or SEEE1616_RS40990 or SEEE1616_RS31790.
- 2-deoxyadenosine + H2O + H+ -> Deoxyinosine + Ammonium in the cytosol. Deoxyadenosine Deaminase (EC 3.5.4.4), encoded by SEEE1616_RS38100 or WP_000565571.1.
- AMP + H2O -> Adenosine + phosphate in the cytosol. 5-Nucleotidase (AMP) (EC 3.1.3.5), encoded by SEEE1616_RS27245 or SEEE1616_RS40990 or SEEE1616_RS47990 or SEEE1616_RS31790.
- Adenosine + ATP -> ADP + AMP + H+ in the cytosol. Adenosine Kinase (EC 2.7.1.20, 2.7.1.74), encoded by WP_001270913.1 or SEEE1616_RS40830.
- dGMP + H2O -> Deoxyguanosine + phosphate in the cytosol. 5-Nucleotidase (dGMP) (EC 3.1.3.5, 3.1.3.89), encoded by SEEE1616_RS27245 or SEEE1616_RS31790 or SEEE1616_RS47990 or SEEE1616_RS40990.
- 3,5-cyclic GMP(1-) + H2O -> GMP + H+ in the cytosol. 3, 5-Cyclic-Nucleotide Phosphodiesterase (EC 3.1.4.17, 3.1.4.35), encoded by SEEE1616_RS36050.
- ATP + GMP <-> ADP + GDP in the cytosol. Guanylate Kinase (GMP:ATP) (EC 2.7.4.8), encoded by (WP_000046966.1 or SEEE1616_RS30195) or (SEEE1616_RS30195 or WP_000046966.1).
- dATP + GMP <-> dADP + GDP in the cytosol. guanylate kinase (GMPdATP) (EC 2.7.4.8), encoded by SEEE1616_RS30195 or WP_000046966.1.
- AMP + dATP <-> ADP + dADP in the cytosol. adenylate kinase (dATP), encoded by 984223.3.16_17.peg.
- ATP + dADP <-> ADP + dATP in the cytosol. Nucleoside-Diphosphate Kinase (ATP:dADP) (EC 2.7.4.6), encoded by SEEE1616_RS27740 or WP_000963846.1.
- ATP + dAMP(2-) <-> ADP + dADP in the cytosol. ATP:AMP Phosphotransferase Ec:2.7.4.11, encoded by SEEE1616_RS31820 or WP_001220237.1.
- GMP + 2 H+ + NADPH -> IMP + NADP+ + Ammonium in the cytosol. GMP Reductase (EC 1.7.1.7), encoded by 984223.3.3025.peg.
- L-aspartate + GTP + IMP -> N6-(1,2-Dicarboxyethyl)-AMP + GDP + 2 H+ + phosphate in the cytosol. Adenylosuccinate Synthase (EC 6.3.4.4), encoded by 984223.3.936.peg.
- H2O + IMP + NAD+ -> H+ + NADH + Xanthosine 5-phosphate in the cytosol. IMP Dehydrogenase (EC 1.1.1.205), encoded by 984223.3.2893_19.peg.
- ATP + L-glutamine + H2O + Xanthosine 5-phosphate -> AMP + L-glutamate + GMP + 2 H+ + Diphosphate in the cytosol. GMP Synthase (EC 6.3.5.2), encoded by 984223.3.2894_17.peg.
- GMP + H2O -> Guanosine + phosphate in the cytosol. 5-Nucleotidase (GMP) (EC 3.1.3.5), encoded by SEEE1616_RS31790 or SEEE1616_RS47990 or SEEE1616_RS40990 or SEEE1616_RS27245.
- Guanosine + H2O -> Guanine + D-ribose in the cytosol. Guanosine ribohydrolase (EC 3.2.2.1), encoded by SEEE1616_RS40895.
- ATP + Guanosine -> ADP + GMP + H+ in the cytosol. guanosine kinase (EC 2.7.1.73), encoded by SEEE1616_RS31805.
- Guanosine + H2O + H+ <-> Ammonium + xanthosine in the cytosol. Guanosine Aminohydrolase (EC 3.5.4.15), encoded by SEEE1616_RS43180.
- H2O + xanthosine -> D-ribose + Xanthine in the cytosol. Xanthosine hydrolase (EC 3.2.2.8), encoded by SEEE1616_RS40895.
- H2O + Xanthosine 5-phosphate -> phosphate + xanthosine in the cytosol. 5-Nucleotidase (XMP) (EC 3.1.3.5), encoded by SEEE1616_RS27245 or SEEE1616_RS31790 or SEEE1616_RS47990 or SEEE1616_RS40990.
- ADP + Reduced thioredoxin -> dADP + H2O + Oxidized thioredoxin in the cytosol. Ribonucleoside-Diphosphate Reductase (ADP) (EC 1.17.4.1), encoded by SEEE1616_RS42440 or (SEEE1616_RS38885 and SEEE1616_RS38875 and SEEE1616_RS38880) or SEEE1616_RS42435.
- GDP + Reduced thioredoxin -> dGDP + H2O + Oxidized thioredoxin in the cytosol. Ribonucleoside-Diphosphate Reductase (GDP) (EC 1.17.4.1), encoded by SEEE1616_RS42440 or (SEEE1616_RS38880 and SEEE1616_RS38875 and SEEE1616_RS38885) or SEEE1616_RS42435.
- Reduced thioredoxin + UDP -> dUDP + H2O + Oxidized thioredoxin in the cytosol. Ribonucleoside-Diphosphate Reductase (UDP) (EC 1.17.4.1), encoded by SEEE1616_RS42440 or (SEEE1616_RS38880 and SEEE1616_RS38885 and SEEE1616_RS38875) or SEEE1616_RS42435.
- ATP + Reduced thioredoxin -> dATP + H2O + Oxidized thioredoxin in the cytosol. ribonucleoside-triphosphate reductase (ATP) (EC 1.17.4.2), encoded by SEEE1616_RS45250.
- GTP + Reduced thioredoxin -> dGTP + H2O + Oxidized thioredoxin in the cytosol. ribonucleoside-triphosphate reductase (GTP) (EC 1.17.4.2), encoded by SEEE1616_RS45250.
- ATP + H+ + sulfate -> 5-adenylyl sulfate(2-) + Diphosphate in the cytosol. Sulfate Adenylyltransferase (EC 2.7.7.4), encoded by 984223.3.88_10.peg or 984223.3.89_9.peg.
- 5-adenylyl sulfate(2-) + ATP -> ADP + H+ + Phosphoadenosine phosphosulfate in the cytosol. Adenylyl-Sulfate Kinase (EC 2.7.1.25), encoded by 984223.3.90.peg.
- H2O + Phosphoadenosine phosphosulfate -> 5-adenylyl sulfate(2-) + phosphate in the cytosol. 3, 5-Bisphosphate Nucleotidase (Paps) (EC 3.1.3.7), encoded by WP_001241922.1.
- ATP + Thymidine -> ADP + dTMP + H+ in the cytosol. Thymidine Kinase (ATP:Thymidine) (EC 2.7.1.145, 2.7.1.21), encoded by (WP_000068095.1 or SEEE1616_RS33235) or WP_001173663.1.
- ATP + UMP <-> ADP + UDP in the cytosol. UMP Kinase (EC 2.7.4.14, 2.7.4.22, 2.7.4.4), encoded by (SEEE1616_RS31820 or WP_001220237.1) or (WP_000046966.1 or SEEE1616_RS30195).
- Cytidine + ITP(3-) -> CMP + H+ + IDP(3-) in the cytosol. ITPcytidine 5-phosphotransferase (EC 2.7.4.14), encoded by (WP_000125007.1 or SEEE1616_RS38335) or (WP_000806786.1 or SEEE1616_RS37070).
- ATP + IDP(3-) <-> ADP + ITP(3-) in the cytosol. Nucleoside-Diphosphate Kinase (ATP:IDP) (EC 2.7.4.6), encoded by SEEE1616_RS27740 or WP_000963846.1.

Subsystem: Nucleotide interconversion